Porphyrin and chlorophyll metabolism in Yarrowia lipolytica
Subsystem of Genome-scale model of Yarrowia lipolytica W29 (yhong075-sketch/iyali26_gem), a genome-scale metabolic model of Yarrowia lipolytica. It holds 13 reactions and 14 genes.

1. 5-aminolevulinate synthase, EC 2.3.1.37
   L-glycine + succinyl-CoA -> CO2 + CoA + 5-aminolevulinate  (mitochondria)
   Genes: COBRAProtein62

2. porphobilinogen synthase, EC 4.2.1.24
   2 5-aminolevulinate -> 2 H2O + porphobilinogen  (cytoplasm)
   Genes: COBRAProtein587

3. hydroxymethylbilane synthase, EC 2.5.1.61, 4.3.1.8
   H2O + 4 porphobilinogen -> 4 ammonium + preuroporphyrinogen + 8 H+_p+1  (cytoplasm)
   Genes: COBRAProtein436

4. coproporphyrinogen oxidase (O2 required), EC 1.3.3.3
   4 H+_p+1 + oxygen + coproporphyrinogen III -> 2 H2O + 2 CO2 + protoporphyrinogen  (cytoplasm)
   Genes: COBRAProtein250

5. sirohydrochlorin dehydrogenase, EC 1.3.1.76
   NAD + precorrin-2 + 7 H+_p+1 -> NADH + sirohydrochlorin  (cytoplasm)
   Genes: COBRAProtein621

6. sirohydrochlorin ferrochetalase, EC 4.99.1.4
   sirohydrochlorin + iron_Fe -> 3 H+_p+1 + siroheme  (cytoplasm)
   Genes: COBRAProtein621

7. uroporphyrinogen-III synthase, EC 4.2.1.75
   preuroporphyrinogen + 8 H+_p+1 -> H2O + uroporphyrinogen III  (cytoplasm)
   Genes: COBRAProtein661

8. uroporphyrinogen decarboxylase (uroporphyrinogen III), EC 4.1.1.37
   uroporphyrinogen III -> 4 H+_p+1 + 4 CO2 + coproporphyrinogen III  (cytoplasm)
   Genes: COBRAProtein659

9. uroporphyrinogen methyltransferase, EC 2.1.1.107
   2 S-adenosyl-L-methionine_C15H22N6O5S + uroporphyrinogen III -> 9 H+_p+1 + 2 S-adenosyl-L-homocysteine + precorrin-2  (cytoplasm)
   Genes: COBRAProtein660

10. protoporphyrinogen oxidase, EC 1.3.3.4
   3 oxygen + 2 protoporphyrinogen -> 6 H2O + 2 protoporphyrin  (mitochondria)
   Genes: COBRAProtein593

11. ferrochelatase, EC 4.99.1.1
   iron_Fe + protoporphyrin -> 2 H+_p+1 + ferroheme b  (mitochondria)
   Genes: COBRAProtein311

12. Heme O synthase, EC 2.5.1.-
   H2O + ferroheme b + farnesyl diphosphate + 5 H+_p+1 -> diphosphate + heme o  (mitochondria)
   Genes: COBRAProtein413

13. heme O monooxygenase
   NADH + oxygen + heme o -> H2O + NAD + heme a + 2 H+_p+1  (mitochondria)
   Genes: COBRAProtein411 and COBRAProtein412 and COBRAProtein410